Heme synthesis in Escherichia coli 90 0039
Subsystem of AGORA2 Escherichia coli 90 0039, a genome-scale metabolic model of Escherichia coli 90 0039, version 2.01. It holds 9 reactions and 11 genes.

- Fe2+ + Protoporphyrin → 2 proton + Protoheme in the cytosol. Ferrochelatase, Cytosol, encoded by BC82_RS22710. MetaNetX MNXR70157.
- Farnesyl diphosphate + Water + Protoheme → Heme O + Diphosphate in the cytosol. Heme O synthase (EC 2.5.1.-), encoded by BC82_RS22945. MetaNetX MNXR83103.
- L-Glutamate 1-semialdehyde ⇌ 5-Amino-4-oxopentanoate in the cytosol. glutamate-1-semialdehyde aminotransferase (EC 5.4.3.8), encoded by BC82_RS24860. MetaNetX MNXR2422.
- 2 5-Amino-4-oxopentanoate → 2 Water + proton + Porphobilinogen in the cytosol. Porphobilinogen Synthase (EC 4.2.1.24), encoded by BC82_RS23225. Rhea 24067; KEGG R00036; MetaNetX MNXR103095.
- Water + 4 Porphobilinogen → Hydroxymethylbilane + 4 Ammonium in the cytosol. Hydroxymethylbilane Synthase (EC 2.5.1.61, 4.3.1.8), encoded by BC82_RS04005. Rhea 13188; KEGG R00084; MetaNetX MNXR100658.
- Hydroxymethylbilane → Water + Uroporphyrinogen III in the cytosol. Uroporphyrinogen-Iii Synthase (EC 4.2.1.75), encoded by (BC82_RS04010 or WP_000026069.1) or (BC82_RS23400 or WP_001275870.1). KEGG R03165; MetaNetX MNXR105139.
- 4 proton + Uroporphyrinogen III → 4 Carbon dioxide + Coproporphyrinogen III in the cytosol. Uroporphyrinogen Decarboxylase (Uroporphyrinogen Iii) (EC 4.1.1.37), encoded by BC82_RS03060. KEGG R03197; MetaNetX MNXR105140.
- Coproporphyrinogen III + 2 proton + O2 → 2 Carbon dioxide + 2 Water + Protoporphyrinogen IX in the cytosol. Coproporphyrinogen Oxidase (O2 Required) (EC 1.3.3.3), encoded by BC82_RS10840. Rhea 18260; KEGG R03220; MetaNetX MNXR96880.
- UroporphyrinogenI + 4 proton → 4 Carbon dioxide + Coproporphyrinogen I in the cytosol. uroporphyrinogen decarboxylase (uroporphyrinogen I) (EC 4.1.1.37), encoded by BC82_RS03060. MetaNetX MNXR5289.